Sulfur cycle - Bacillus rugosus
KEGG pathway bry01320
Organism: Bacillus rugosus (Prokaryotes > Bacteria > Bacilli > Bacillus)
Genes are placed on KEGG's reference pathway by orthology. The organism may not use every step.
Class: Pathway map

Assimilatory sulfate reduction, sulfate => H2S (module M00176, complete in this genome)
(1) Sulfate => Adenylyl sulfate. ATP + Sulfate <=> Diphosphate + Adenylyl sulfate (R00529, EC 2.7.7.4). Catalysed by sulfate adenylyltransferase: sat (M0696_06055), sat (M0696_08475).
(2) Adenylyl sulfate => 3'-Phosphoadenylyl sulfate. ATP + Adenylyl sulfate <=> ADP + 3'-Phosphoadenylyl sulfate (R00509, EC 2.7.1.25). Catalysed by adenylylsulfate kinase: cysC (M0696_06050), cysC (M0696_08480).
(3) 3'-Phosphoadenylyl sulfate => Sulfite. Thioredoxin + 3'-Phosphoadenylyl sulfate <=> Thioredoxin disulfide + Sulfite + Adenosine 3',5'-bisphosphate (R02021, EC 1.8.4.8). Catalysed by phosphoadenosine phosphosulfate reductase: M0696_06060, M0696_08465.
(4) Sulfite => Hydrogen sulfide. Hydrogen sulfide + 3 NADP+ + 3 H2O <=> Sulfite + 3 NADPH + 3 H+ (R00858, EC 1.8.1.2). Catalysed by sulfite reductase (NADPH) flavoprotein alpha-component: M0696_16860; sulfite reductase (NADPH) hemoprotein beta-component: cysI (M0696_16855).

Further reactions
- Hydrogen sulfide => L-Cysteine. O-Acetyl-L-serine + Hydrogen sulfide <=> L-Cysteine + Acetate (R00897, EC 2.5.1.47). Catalysed by cysteine synthase: cysK (M0696_00435), cysK (M0696_14950).

Modules complete in this genome
- Cysteine biosynthesis, serine => cysteine (M00021)
- Assimilatory sulfate reduction, sulfate => H2S (M00176)
